unknown_taxon_SEED_model (freiburgermsu/CommScores): D-Glutamine and D-glutamate metabolism
Organism: an organism or community that the file does not name
3 reactions and 8 genes.
The model file names no subsystems; reactions are grouped by the subsystem or pathway that their identifiers have in BiGG, VMH, KEGG or MetaCyc, so a group may be only a fragment of its pathway.

1. UDP-N-acetylmuramate:L-alanine ligase (ADP-forming) (rxn02286_c0), EC 6.3.2.8
   ATP + L-Alanine + UDP-MurNAc => ADP + Phosphate + H+ + UDP-N-acetylmuramoyl-L-alanine  (cytosol)
   Genes: PR1_S14_assembly.RAST.CDS.1900 or PR1_S14_assembly.RAST.CDS.1900_mRNA

2. UDP-N-acetylmuramoyl-L-alanine:D-glutamate ligase(ADP-forming) (rxn02008_c0), EC 6.3.2.9
   ATP + D-Glutamate + UDP-N-acetylmuramoyl-L-alanine => ADP + Phosphate + H+ + UDP-N-acetylmuramoyl-L-alanyl-D-glutamate  (cytosol)
   Genes: PR1_S14_assembly.RAST.CDS.1897 or PR1_S14_assembly.RAST.CDS.1897_mRNA

3. glutamate racemase (rxn00193_c0), EC 5.1.1.3
   L-Glutamate <=> D-Glutamate  (cytosol)
   Genes: PR1_S14_assembly.RAST.CDS.1694 or PR1_S14_assembly.RAST.CDS.1694_mRNA or PR1_S14_assembly.RAST.CDS.3026 or PR1_S14_assembly.RAST.CDS.3026_mRNA